One subsystem of AGORA 1.03 Blautia hansenii VPI C7-24, DSM 20583, a genome-scale metabolic model of Blautia hansenii VPI C7-24, DSM 20583: 3 reactions and 2 genes.

1. prephenate dehydrogenase, EC 1.3.1.12
   NAD+ + Prephenate -> 3-(4-hydroxyphenyl)pyruvate + CO2 + NADH  (cytosol)
   Genes: 537007.6.peg.531

2. Tyrosine Transaminase, EC 2.6.1.1, 2.6.1.5, 2.6.1.57
   2-Oxoglutarate + L-tyrosine <-> 3-(4-hydroxyphenyl)pyruvate + L-glutamate(1-)  (cytosol)
   Genes: 537007.6.peg.1974

3. PrephenateNADP+ oxidoreductase(decarboxylating), EC 1.3.1.13
   NADP+ + Prephenate -> 3-(4-hydroxyphenyl)pyruvate + CO2 + NADPH  (cytosol)
   Genes: 537007.6.peg.531

Genes: 537007.6.peg.531, 537007.6.peg.1974

Subsystem: Tyrosine metabolism